One subsystem of modelKMX_PH20 (edkerk/pcSecYeastSpecies), a genome-scale metabolic model of an organism or community that the file does not name: 21473 reactions and 269 genes (part 21 of 102).
The model file names no subsystems; reactions are grouped by the subsystem or pathway that their identifiers have in BiGG, VMH, KEGG or MetaCyc, so a group may be only a fragment of its pathway.

- H+ [extracellular] + L-serine [extracellular] -> H+ [cytoplasm] + L-serine [cytoplasm]. symport: H+, L-serine [e]=>[c], encoded by KLMA_70214.
- H+ [extracellular] + L-serine [extracellular] -> H+ [cytoplasm] + L-serine [cytoplasm]. symport: H+, L-serine [e]=>[c], encoded by KLMA_80416.
- H+ [extracellular] + L-serine [extracellular] -> H+ [cytoplasm] + L-serine [cytoplasm]. symport: H+, L-serine [e]=>[c], encoded by KLMA_30017.
- H+ [extracellular] + L-serine [extracellular] -> H+ [cytoplasm] + L-serine [cytoplasm]. symport: H+, L-serine [e]=>[c], encoded by KLMA_60221.
- H+ [extracellular] + L-serine [extracellular] -> H+ [cytoplasm] + L-serine [cytoplasm]. symport: H+, L-serine [e]=>[c], encoded by KLMA_50232.
- H+ [extracellular] + L-serine [extracellular] -> H+ [cytoplasm] + L-serine [cytoplasm]. symport: H+, L-serine [e]=>[c], encoded by KLMA_30352.
- H+ [extracellular] + L-serine [extracellular] -> H+ [cytoplasm] + L-serine [cytoplasm]. symport: H+, L-serine [e]=>[c], encoded by KLMA_50507.
- H+ [extracellular] + L-serine [extracellular] -> H+ [cytoplasm] + L-serine [cytoplasm]. symport: H+, L-serine [e]=>[c], encoded by KLMA_10532.
- H+ [extracellular] + L-serine [extracellular] -> H+ [cytoplasm] + L-serine [cytoplasm]. symport: H+, L-serine [e]=>[c], encoded by KLMA_10386.
- H+ [extracellular] + L-serine [extracellular] -> H+ [cytoplasm] + L-serine [cytoplasm]. symport: H+, L-serine [e]=>[c], encoded by KLMA_70384.
- H+ [extracellular] + L-serine [extracellular] -> H+ [cytoplasm] + L-serine [cytoplasm]. symport: H+, L-serine [e]=>[c], encoded by KLMA_80006.
- H+ [extracellular] + L-serine [extracellular] -> H+ [cytoplasm] + L-serine [cytoplasm]. symport: H+, L-serine [e]=>[c], encoded by KLMA_10102.
- H+ [extracellular] + L-serine [extracellular] -> H+ [cytoplasm] + L-serine [cytoplasm]. symport: H+, L-serine [e]=>[c], encoded by KLMA_80007.
- H+ [extracellular] + L-serine [extracellular] -> H+ [cytoplasm] + L-serine [cytoplasm]. symport: H+, L-serine [e]=>[c], encoded by KLMA_60557.
- H+ [extracellular] + L-serine [extracellular] -> H+ [cytoplasm] + L-serine [cytoplasm]. symport: H+, L-serine [e]=>[c], encoded by KLMA_70424.
- H+ [extracellular] + L-serine [extracellular] -> H+ [cytoplasm] + L-serine [cytoplasm]. symport: H+, L-serine [e]=>[c], encoded by KLMA_80233.
- H+ [extracellular] + L-serine [extracellular] -> H+ [cytoplasm] + L-serine [cytoplasm]. symport: H+, L-serine [e]=>[c], encoded by KLMA_70152.
- H+ [extracellular] + L-serine [extracellular] -> H+ [cytoplasm] + L-serine [cytoplasm]. symport: H+, L-serine [e]=>[c], encoded by KLMA_80122.
- H+ [extracellular] + L-serine [extracellular] -> H+ [cytoplasm] + L-serine [cytoplasm]. symport: H+, L-serine [e]=>[c], encoded by KLMA_40123.
- H+ [extracellular] + L-serine [extracellular] -> H+ [cytoplasm] + L-serine [cytoplasm]. symport: H+, L-serine [e]=>[c], encoded by KLMA_10005.
- H+ [cytoplasm] + L-serine [extracellular] -> L-serine [cytoplasm] + H+ [extracellular]. antiport: H+ vs L-serine [e]<=>[c], encoded by KLMA_10532.
- H+ [cytoplasm] + L-serine [extracellular] -> L-serine [cytoplasm] + H+ [extracellular]. antiport: H+ vs L-serine [e]<=>[c], encoded by KLMA_40123.
- H+ [cytoplasm] + L-serine [extracellular] -> L-serine [cytoplasm] + H+ [extracellular]. antiport: H+ vs L-serine [e]<=>[c], encoded by KLMA_60074.
- H+ [cytoplasm] + L-serine [extracellular] -> L-serine [cytoplasm] + H+ [extracellular]. antiport: H+ vs L-serine [e]<=>[c], encoded by KLMA_10394.
- H+ [cytoplasm] + L-serine [extracellular] -> L-serine [cytoplasm] + H+ [extracellular]. antiport: H+ vs L-serine [e]<=>[c], encoded by KLMA_10071.
- H+ [cytoplasm] + L-serine [extracellular] -> L-serine [cytoplasm] + H+ [extracellular]. antiport: H+ vs L-serine [e]<=>[c], encoded by KLMA_80054.
- H+ [cytoplasm] + L-serine [extracellular] -> L-serine [cytoplasm] + H+ [extracellular]. antiport: H+ vs L-serine [e]<=>[c], encoded by KLMA_20366.
- H+ [cytoplasm] + L-serine [extracellular] -> L-serine [cytoplasm] + H+ [extracellular]. antiport: H+ vs L-serine [e]<=>[c], encoded by KLMA_30073.
- H+ [cytoplasm] + L-serine [extracellular] -> L-serine [cytoplasm] + H+ [extracellular]. antiport: H+ vs L-serine [e]<=>[c], encoded by KLMA_80416.
- H+ [cytoplasm] + L-serine [extracellular] -> L-serine [cytoplasm] + H+ [extracellular]. antiport: H+ vs L-serine [e]<=>[c], encoded by KLMA_50232.
- L-threonine [cytoplasm] + L-serine [extracellular] -> L-serine [cytoplasm] + L-threonine [extracellular]. antiport: L-serine vs L-threonine [e]<=>[c], encoded by KLMA_20366.
- ATP [cytoplasm] + H2O [cytoplasm] + L-threonine [extracellular] -> H+ [cytoplasm] + ADP [cytoplasm] + phosphate [cytoplasm] + L-threonine [cytoplasm]. active diffusion: L-threonine [e]=>[c], encoded by KLMA_10655.
- ATP [cytoplasm] + H2O [cytoplasm] + L-threonine [cytoplasm] -> H+ [cytoplasm] + ADP [cytoplasm] + phosphate [cytoplasm] + L-threonine [extracellular]. active diffusion: L-threonine [c]=>[e], encoded by KLMA_20471.
- ATP [cytoplasm] + H2O [cytoplasm] + L-threonine [extracellular] -> H+ [cytoplasm] + ADP [cytoplasm] + phosphate [cytoplasm] + L-threonine [cytoplasm]. active diffusion: L-threonine [e]=>[c], encoded by KLMA_40244.
- ATP [cytoplasm] + H2O [cytoplasm] + L-threonine [cytoplasm] -> H+ [cytoplasm] + ADP [cytoplasm] + phosphate [cytoplasm] + L-threonine [extracellular]. active diffusion: L-threonine [c]=>[e], encoded by KLMA_10655.
- ATP [cytoplasm] + H2O [cytoplasm] + L-threonine [extracellular] -> H+ [cytoplasm] + ADP [cytoplasm] + phosphate [cytoplasm] + L-threonine [cytoplasm]. active diffusion: L-threonine [e]=>[c], encoded by KLMA_40245.
- ATP [cytoplasm] + H2O [cytoplasm] + L-threonine [cytoplasm] -> H+ [cytoplasm] + ADP [cytoplasm] + phosphate [cytoplasm] + L-threonine [extracellular]. active diffusion: L-threonine [c]=>[e], encoded by KLMA_40244.
- ATP [cytoplasm] + H2O [cytoplasm] + L-threonine [extracellular] -> H+ [cytoplasm] + ADP [cytoplasm] + phosphate [cytoplasm] + L-threonine [cytoplasm]. active diffusion: L-threonine [e]=>[c], encoded by KLMA_10653.
- ATP [cytoplasm] + H2O [cytoplasm] + L-threonine [cytoplasm] -> H+ [cytoplasm] + ADP [cytoplasm] + phosphate [cytoplasm] + L-threonine [extracellular]. active diffusion: L-threonine [c]=>[e], encoded by KLMA_40245.
- H+ [extracellular] + L-threonine [extracellular] -> H+ [cytoplasm] + L-threonine [cytoplasm]. symport: H+, L-threonine [e]=>[c], encoded by KLMA_50040.
- ATP [cytoplasm] + H2O [cytoplasm] + L-threonine [cytoplasm] -> H+ [cytoplasm] + ADP [cytoplasm] + phosphate [cytoplasm] + L-threonine [extracellular]. active diffusion: L-threonine [c]=>[e], encoded by KLMA_10653.
- H+ [extracellular] + L-threonine [extracellular] -> H+ [cytoplasm] + L-threonine [cytoplasm]. symport: H+, L-threonine [e]=>[c], encoded by KLMA_20833.
- H+ [mitochondrion] + L-threonine [cytoplasm] -> H+ [cytoplasm] + L-threonine [mitochondrion]. antiport: H+ vs L-threonine [c]<=>[m], encoded by KLMA_30001.
- H+ [cytoplasm] + L-threonine [mitochondrion] -> H+ [mitochondrion] + L-threonine [cytoplasm]. antiport: H+ vs L-threonine [c]<=>[m], encoded by KLMA_30001.
- H+ [mitochondrion] + L-threonine [cytoplasm] -> H+ [cytoplasm] + L-threonine [mitochondrion]. antiport: H+ vs L-threonine [c]<=>[m], encoded by KLMA_50001.
- H+ [cytoplasm] + L-threonine [mitochondrion] -> H+ [mitochondrion] + L-threonine [cytoplasm]. antiport: H+ vs L-threonine [c]<=>[m], encoded by KLMA_50001.
- H+ [mitochondrion] + L-threonine [cytoplasm] -> H+ [cytoplasm] + L-threonine [mitochondrion]. antiport: H+ vs L-threonine [c]<=>[m], encoded by KLMA_50327.
- H+ [cytoplasm] + L-threonine [mitochondrion] -> H+ [mitochondrion] + L-threonine [cytoplasm]. antiport: H+ vs L-threonine [c]<=>[m], encoded by KLMA_50327.
- H+ [mitochondrion] + L-threonine [cytoplasm] -> H+ [cytoplasm] + L-threonine [mitochondrion]. antiport: H+ vs L-threonine [c]<=>[m], encoded by KLMA_60558.
- H+ [cytoplasm] + L-threonine [mitochondrion] -> H+ [mitochondrion] + L-threonine [cytoplasm]. antiport: H+ vs L-threonine [c]<=>[m], encoded by KLMA_60558.
- H+ [mitochondrion] + L-threonine [cytoplasm] -> H+ [cytoplasm] + L-threonine [mitochondrion]. antiport: H+ vs L-threonine [c]<=>[m], encoded by KLMA_70001.
- H+ [cytoplasm] + L-threonine [mitochondrion] -> H+ [mitochondrion] + L-threonine [cytoplasm]. antiport: H+ vs L-threonine [c]<=>[m], encoded by KLMA_70001.
- H+ [mitochondrion] + L-threonine [cytoplasm] -> H+ [cytoplasm] + L-threonine [mitochondrion]. antiport: H+ vs L-threonine [c]<=>[m], encoded by KLMA_20366.
- H+ [cytoplasm] + L-threonine [mitochondrion] -> H+ [mitochondrion] + L-threonine [cytoplasm]. antiport: H+ vs L-threonine [c]<=>[m], encoded by KLMA_20366.
- H+ [mitochondrion] + L-threonine [cytoplasm] -> H+ [cytoplasm] + L-threonine [mitochondrion]. antiport: H+ vs L-threonine [c]<=>[m], encoded by KLMA_30073.
- H+ [cytoplasm] + L-threonine [mitochondrion] -> H+ [mitochondrion] + L-threonine [cytoplasm]. antiport: H+ vs L-threonine [c]<=>[m], encoded by KLMA_30073.
- H+ [mitochondrion] + L-threonine [cytoplasm] -> H+ [cytoplasm] + L-threonine [mitochondrion]. antiport: H+ vs L-threonine [c]<=>[m], encoded by KLMA_80416.
- H+ [cytoplasm] + L-threonine [mitochondrion] -> H+ [mitochondrion] + L-threonine [cytoplasm]. antiport: H+ vs L-threonine [c]<=>[m], encoded by KLMA_80416.
- H+ [mitochondrion] + L-threonine [cytoplasm] -> H+ [cytoplasm] + L-threonine [mitochondrion]. antiport: H+ vs L-threonine [c]<=>[m], encoded by KLMA_50233.
- H+ [cytoplasm] + L-threonine [mitochondrion] -> H+ [mitochondrion] + L-threonine [cytoplasm]. antiport: H+ vs L-threonine [c]<=>[m], encoded by KLMA_50233.
- H+ [mitochondrion] + L-threonine [cytoplasm] -> H+ [cytoplasm] + L-threonine [mitochondrion]. antiport: H+ vs L-threonine [c]<=>[m], encoded by KLMA_30276.
- H+ [cytoplasm] + L-threonine [mitochondrion] -> H+ [mitochondrion] + L-threonine [cytoplasm]. antiport: H+ vs L-threonine [c]<=>[m], encoded by KLMA_30276.
- H+ [mitochondrion] + L-threonine [cytoplasm] -> H+ [cytoplasm] + L-threonine [mitochondrion]. antiport: H+ vs L-threonine [c]<=>[m], encoded by KLMA_80174.
- H+ [cytoplasm] + L-threonine [mitochondrion] -> H+ [mitochondrion] + L-threonine [cytoplasm]. antiport: H+ vs L-threonine [c]<=>[m], encoded by KLMA_80174.
- H+ [mitochondrion] + L-threonine [cytoplasm] -> H+ [cytoplasm] + L-threonine [mitochondrion]. antiport: H+ vs L-threonine [c]<=>[m], encoded by KLMA_40096.
- H+ [cytoplasm] + L-threonine [mitochondrion] -> H+ [mitochondrion] + L-threonine [cytoplasm]. antiport: H+ vs L-threonine [c]<=>[m], encoded by KLMA_40096.
- H+ [mitochondrion] + L-threonine [cytoplasm] -> H+ [cytoplasm] + L-threonine [mitochondrion]. antiport: H+ vs L-threonine [c]<=>[m], encoded by KLMA_20544.
- H+ [cytoplasm] + L-threonine [mitochondrion] -> H+ [mitochondrion] + L-threonine [cytoplasm]. antiport: H+ vs L-threonine [c]<=>[m], encoded by KLMA_20544.
- H+ [mitochondrion] + L-threonine [cytoplasm] -> H+ [cytoplasm] + L-threonine [mitochondrion]. antiport: H+ vs L-threonine [c]<=>[m], encoded by KLMA_20151.
- H+ [cytoplasm] + L-threonine [mitochondrion] -> H+ [mitochondrion] + L-threonine [cytoplasm]. antiport: H+ vs L-threonine [c]<=>[m], encoded by KLMA_20151.
- H+ [mitochondrion] + L-threonine [cytoplasm] -> H+ [cytoplasm] + L-threonine [mitochondrion]. antiport: H+ vs L-threonine [c]<=>[m], encoded by KLMA_40084.
- H+ [cytoplasm] + L-threonine [mitochondrion] -> H+ [mitochondrion] + L-threonine [cytoplasm]. antiport: H+ vs L-threonine [c]<=>[m], encoded by KLMA_40084.
- H+ [mitochondrion] + L-threonine [cytoplasm] -> H+ [cytoplasm] + L-threonine [mitochondrion]. antiport: H+ vs L-threonine [c]<=>[m], encoded by KLMA_50139.
- H+ [cytoplasm] + L-threonine [mitochondrion] -> H+ [mitochondrion] + L-threonine [cytoplasm]. antiport: H+ vs L-threonine [c]<=>[m], encoded by KLMA_50139.
- H+ [mitochondrion] + L-threonine [cytoplasm] -> H+ [cytoplasm] + L-threonine [mitochondrion]. antiport: H+ vs L-threonine [c]<=>[m], encoded by KLMA_10519.
- H+ [cytoplasm] + L-threonine [mitochondrion] -> H+ [mitochondrion] + L-threonine [cytoplasm]. antiport: H+ vs L-threonine [c]<=>[m], encoded by KLMA_10519.
- H+ [mitochondrion] + L-threonine [cytoplasm] -> H+ [cytoplasm] + L-threonine [mitochondrion]. antiport: H+ vs L-threonine [c]<=>[m], encoded by KLMA_10008.
- H+ [cytoplasm] + L-threonine [mitochondrion] -> H+ [mitochondrion] + L-threonine [cytoplasm]. antiport: H+ vs L-threonine [c]<=>[m], encoded by KLMA_10008.
- H+ [mitochondrion] + L-threonine [cytoplasm] -> H+ [cytoplasm] + L-threonine [mitochondrion]. antiport: H+ vs L-threonine [c]<=>[m], encoded by KLMA_10010.
- H+ [cytoplasm] + L-threonine [mitochondrion] -> H+ [mitochondrion] + L-threonine [cytoplasm]. antiport: H+ vs L-threonine [c]<=>[m], encoded by KLMA_10010.
- H+ [mitochondrion] + L-threonine [cytoplasm] -> H+ [cytoplasm] + L-threonine [mitochondrion]. antiport: H+ vs L-threonine [c]<=>[m], encoded by KLMA_40087.
- H+ [cytoplasm] + L-threonine [mitochondrion] -> H+ [mitochondrion] + L-threonine [cytoplasm]. antiport: H+ vs L-threonine [c]<=>[m], encoded by KLMA_40087.
- H+ [mitochondrion] + L-threonine [cytoplasm] -> H+ [cytoplasm] + L-threonine [mitochondrion]. antiport: H+ vs L-threonine [c]<=>[m], encoded by KLMA_10789.
- H+ [cytoplasm] + L-threonine [mitochondrion] -> H+ [mitochondrion] + L-threonine [cytoplasm]. antiport: H+ vs L-threonine [c]<=>[m], encoded by KLMA_10789.
- H+ [mitochondrion] + L-threonine [cytoplasm] -> H+ [cytoplasm] + L-threonine [mitochondrion]. antiport: H+ vs L-threonine [c]<=>[m], encoded by KLMA_40627.
- H+ [cytoplasm] + L-threonine [mitochondrion] -> H+ [mitochondrion] + L-threonine [cytoplasm]. antiport: H+ vs L-threonine [c]<=>[m], encoded by KLMA_40627.
- H+ [mitochondrion] + L-threonine [cytoplasm] -> H+ [cytoplasm] + L-threonine [mitochondrion]. antiport: H+ vs L-threonine [c]<=>[m], encoded by KLMA_80071.
- H+ [cytoplasm] + L-threonine [mitochondrion] -> H+ [mitochondrion] + L-threonine [cytoplasm]. antiport: H+ vs L-threonine [c]<=>[m], encoded by KLMA_80071.
- H+ [mitochondrion] + L-threonine [cytoplasm] -> H+ [cytoplasm] + L-threonine [mitochondrion]. antiport: H+ vs L-threonine [c]<=>[m], encoded by KLMA_10009.
- H+ [cytoplasm] + L-threonine [mitochondrion] -> H+ [mitochondrion] + L-threonine [cytoplasm]. antiport: H+ vs L-threonine [c]<=>[m], encoded by KLMA_10009.
- L-threonine [cytoplasm] + H+ [extracellular] -> H+ [cytoplasm] + L-threonine [extracellular]. antiport: H+ vs L-threonine [e]<=>[c], encoded by KLMA_30001.
- H+ [extracellular] + L-threonine [extracellular] -> H+ [cytoplasm] + L-threonine [cytoplasm]. symport: H+, L-threonine [e]=>[c], encoded by KLMA_50637.
- L-threonine [cytoplasm] + H+ [extracellular] -> H+ [cytoplasm] + L-threonine [extracellular]. antiport: H+ vs L-threonine [e]<=>[c], encoded by KLMA_50001.
- H+ [extracellular] + L-threonine [extracellular] -> H+ [cytoplasm] + L-threonine [cytoplasm]. symport: H+, L-threonine [e]=>[c], encoded by KLMA_10106.
- L-threonine [cytoplasm] + H+ [extracellular] -> H+ [cytoplasm] + L-threonine [extracellular]. antiport: H+ vs L-threonine [e]<=>[c], encoded by KLMA_50327.
- H+ [extracellular] + L-threonine [extracellular] -> H+ [cytoplasm] + L-threonine [cytoplasm]. symport: H+, L-threonine [e]=>[c], encoded by KLMA_60074.
- L-threonine [cytoplasm] + H+ [extracellular] -> H+ [cytoplasm] + L-threonine [extracellular]. antiport: H+ vs L-threonine [e]<=>[c], encoded by KLMA_60558.
- H+ [extracellular] + L-threonine [extracellular] -> H+ [cytoplasm] + L-threonine [cytoplasm]. symport: H+, L-threonine [e]=>[c], encoded by KLMA_10394.
- L-threonine [cytoplasm] + H+ [extracellular] -> H+ [cytoplasm] + L-threonine [extracellular]. antiport: H+ vs L-threonine [e]<=>[c], encoded by KLMA_70001.
- H+ [extracellular] + L-threonine [extracellular] -> H+ [cytoplasm] + L-threonine [cytoplasm]. symport: H+, L-threonine [e]=>[c], encoded by KLMA_10071.
- L-threonine [cytoplasm] + H+ [extracellular] -> H+ [cytoplasm] + L-threonine [extracellular]. antiport: H+ vs L-threonine [e]<=>[c], encoded by KLMA_20366.
- H+ [extracellular] + L-threonine [extracellular] -> H+ [cytoplasm] + L-threonine [cytoplasm]. symport: H+, L-threonine [e]=>[c], encoded by KLMA_80054.
- L-threonine [cytoplasm] + H+ [extracellular] -> H+ [cytoplasm] + L-threonine [extracellular]. antiport: H+ vs L-threonine [e]<=>[c], encoded by KLMA_30073.
- H+ [extracellular] + L-threonine [extracellular] -> H+ [cytoplasm] + L-threonine [cytoplasm]. symport: H+, L-threonine [e]=>[c], encoded by KLMA_30509.
- L-threonine [cytoplasm] + H+ [extracellular] -> H+ [cytoplasm] + L-threonine [extracellular]. antiport: H+ vs L-threonine [e]<=>[c], encoded by KLMA_80416.
- H+ [extracellular] + L-threonine [extracellular] -> H+ [cytoplasm] + L-threonine [cytoplasm]. symport: H+, L-threonine [e]=>[c], encoded by KLMA_10107.
- L-threonine [cytoplasm] + H+ [extracellular] -> H+ [cytoplasm] + L-threonine [extracellular]. antiport: H+ vs L-threonine [e]<=>[c], encoded by KLMA_50233.
- H+ [extracellular] + L-threonine [extracellular] -> H+ [cytoplasm] + L-threonine [cytoplasm]. symport: H+, L-threonine [e]=>[c], encoded by KLMA_80416.
- L-threonine [cytoplasm] + H+ [extracellular] -> H+ [cytoplasm] + L-threonine [extracellular]. antiport: H+ vs L-threonine [e]<=>[c], encoded by KLMA_30276.
- H+ [extracellular] + L-threonine [extracellular] -> H+ [cytoplasm] + L-threonine [cytoplasm]. symport: H+, L-threonine [e]=>[c], encoded by KLMA_70214.
- L-threonine [cytoplasm] + H+ [extracellular] -> H+ [cytoplasm] + L-threonine [extracellular]. antiport: H+ vs L-threonine [e]<=>[c], encoded by KLMA_80174.
- H+ [extracellular] + L-threonine [extracellular] -> H+ [cytoplasm] + L-threonine [cytoplasm]. symport: H+, L-threonine [e]=>[c], encoded by KLMA_30017.
- L-threonine [cytoplasm] + H+ [extracellular] -> H+ [cytoplasm] + L-threonine [extracellular]. antiport: H+ vs L-threonine [e]<=>[c], encoded by KLMA_40096.
- H+ [extracellular] + L-threonine [extracellular] -> H+ [cytoplasm] + L-threonine [cytoplasm]. symport: H+, L-threonine [e]=>[c], encoded by KLMA_60221.
- L-threonine [cytoplasm] + H+ [extracellular] -> H+ [cytoplasm] + L-threonine [extracellular]. antiport: H+ vs L-threonine [e]<=>[c], encoded by KLMA_20544.
- H+ [extracellular] + L-threonine [extracellular] -> H+ [cytoplasm] + L-threonine [cytoplasm]. symport: H+, L-threonine [e]=>[c], encoded by KLMA_50232.
- L-threonine [cytoplasm] + H+ [extracellular] -> H+ [cytoplasm] + L-threonine [extracellular]. antiport: H+ vs L-threonine [e]<=>[c], encoded by KLMA_20151.
- H+ [extracellular] + L-threonine [extracellular] -> H+ [cytoplasm] + L-threonine [cytoplasm]. symport: H+, L-threonine [e]=>[c], encoded by KLMA_30352.
- L-threonine [cytoplasm] + H+ [extracellular] -> H+ [cytoplasm] + L-threonine [extracellular]. antiport: H+ vs L-threonine [e]<=>[c], encoded by KLMA_40084.
- H+ [extracellular] + L-threonine [extracellular] -> H+ [cytoplasm] + L-threonine [cytoplasm]. symport: H+, L-threonine [e]=>[c], encoded by KLMA_50507.
- L-threonine [cytoplasm] + H+ [extracellular] -> H+ [cytoplasm] + L-threonine [extracellular]. antiport: H+ vs L-threonine [e]<=>[c], encoded by KLMA_50139.
- H+ [extracellular] + L-threonine [extracellular] -> H+ [cytoplasm] + L-threonine [cytoplasm]. symport: H+, L-threonine [e]=>[c], encoded by KLMA_10532.
- L-threonine [cytoplasm] + H+ [extracellular] -> H+ [cytoplasm] + L-threonine [extracellular]. antiport: H+ vs L-threonine [e]<=>[c], encoded by KLMA_10519.
- H+ [extracellular] + L-threonine [extracellular] -> H+ [cytoplasm] + L-threonine [cytoplasm]. symport: H+, L-threonine [e]=>[c], encoded by KLMA_10386.
- L-threonine [cytoplasm] + H+ [extracellular] -> H+ [cytoplasm] + L-threonine [extracellular]. antiport: H+ vs L-threonine [e]<=>[c], encoded by KLMA_10008.
- H+ [extracellular] + L-threonine [extracellular] -> H+ [cytoplasm] + L-threonine [cytoplasm]. symport: H+, L-threonine [e]=>[c], encoded by KLMA_70384.
- L-threonine [cytoplasm] + H+ [extracellular] -> H+ [cytoplasm] + L-threonine [extracellular]. antiport: H+ vs L-threonine [e]<=>[c], encoded by KLMA_10010.
- H+ [extracellular] + L-threonine [extracellular] -> H+ [cytoplasm] + L-threonine [cytoplasm]. symport: H+, L-threonine [e]=>[c], encoded by KLMA_80006.
- L-threonine [cytoplasm] + H+ [extracellular] -> H+ [cytoplasm] + L-threonine [extracellular]. antiport: H+ vs L-threonine [e]<=>[c], encoded by KLMA_40087.
- H+ [extracellular] + L-threonine [extracellular] -> H+ [cytoplasm] + L-threonine [cytoplasm]. symport: H+, L-threonine [e]=>[c], encoded by KLMA_80007.
- L-threonine [cytoplasm] + H+ [extracellular] -> H+ [cytoplasm] + L-threonine [extracellular]. antiport: H+ vs L-threonine [e]<=>[c], encoded by KLMA_10789.
- H+ [extracellular] + L-threonine [extracellular] -> H+ [cytoplasm] + L-threonine [cytoplasm]. symport: H+, L-threonine [e]=>[c], encoded by KLMA_10102.
- L-threonine [cytoplasm] + H+ [extracellular] -> H+ [cytoplasm] + L-threonine [extracellular]. antiport: H+ vs L-threonine [e]<=>[c], encoded by KLMA_40627.
- H+ [extracellular] + L-threonine [extracellular] -> H+ [cytoplasm] + L-threonine [cytoplasm]. symport: H+, L-threonine [e]=>[c], encoded by KLMA_60557.
- L-threonine [cytoplasm] + H+ [extracellular] -> H+ [cytoplasm] + L-threonine [extracellular]. antiport: H+ vs L-threonine [e]<=>[c], encoded by KLMA_80071.
- H+ [extracellular] + L-threonine [extracellular] -> H+ [cytoplasm] + L-threonine [cytoplasm]. symport: H+, L-threonine [e]=>[c], encoded by KLMA_70424.
- L-threonine [cytoplasm] + H+ [extracellular] -> H+ [cytoplasm] + L-threonine [extracellular]. antiport: H+ vs L-threonine [e]<=>[c], encoded by KLMA_10009.
- H+ [extracellular] + L-threonine [extracellular] -> H+ [cytoplasm] + L-threonine [cytoplasm]. symport: H+, L-threonine [e]=>[c], encoded by KLMA_80233.
- H+ [extracellular] + L-threonine [extracellular] -> H+ [cytoplasm] + L-threonine [cytoplasm]. symport: H+, L-threonine [e]=>[c], encoded by KLMA_70152.
- H+ [extracellular] + L-threonine [extracellular] -> H+ [cytoplasm] + L-threonine [cytoplasm]. symport: H+, L-threonine [e]=>[c], encoded by KLMA_80122.
- H+ [extracellular] + L-threonine [extracellular] -> H+ [cytoplasm] + L-threonine [cytoplasm]. symport: H+, L-threonine [e]=>[c], encoded by KLMA_40123.
- H+ [extracellular] + L-threonine [extracellular] -> H+ [cytoplasm] + L-threonine [cytoplasm]. symport: H+, L-threonine [e]=>[c], encoded by KLMA_10005.
- H+ [cytoplasm] + L-threonine [extracellular] -> L-threonine [cytoplasm] + H+ [extracellular]. antiport: H+ vs L-threonine [e]<=>[c], encoded by KLMA_30001.
- H+ [cytoplasm] + L-threonine [extracellular] -> L-threonine [cytoplasm] + H+ [extracellular]. antiport: H+ vs L-threonine [e]<=>[c], encoded by KLMA_50001.
- H+ [cytoplasm] + L-threonine [extracellular] -> L-threonine [cytoplasm] + H+ [extracellular]. antiport: H+ vs L-threonine [e]<=>[c], encoded by KLMA_50327.
- H+ [cytoplasm] + L-threonine [extracellular] -> L-threonine [cytoplasm] + H+ [extracellular]. antiport: H+ vs L-threonine [e]<=>[c], encoded by KLMA_60558.
- H+ [cytoplasm] + L-threonine [extracellular] -> L-threonine [cytoplasm] + H+ [extracellular]. antiport: H+ vs L-threonine [e]<=>[c], encoded by KLMA_70001.
- H+ [cytoplasm] + L-threonine [extracellular] -> L-threonine [cytoplasm] + H+ [extracellular]. antiport: H+ vs L-threonine [e]<=>[c], encoded by KLMA_20366.
- H+ [cytoplasm] + L-threonine [extracellular] -> L-threonine [cytoplasm] + H+ [extracellular]. antiport: H+ vs L-threonine [e]<=>[c], encoded by KLMA_30073.
- H+ [cytoplasm] + L-threonine [extracellular] -> L-threonine [cytoplasm] + H+ [extracellular]. antiport: H+ vs L-threonine [e]<=>[c], encoded by KLMA_80416.
- H+ [cytoplasm] + L-threonine [extracellular] -> L-threonine [cytoplasm] + H+ [extracellular]. antiport: H+ vs L-threonine [e]<=>[c], encoded by KLMA_50233.
- H+ [cytoplasm] + L-threonine [extracellular] -> L-threonine [cytoplasm] + H+ [extracellular]. antiport: H+ vs L-threonine [e]<=>[c], encoded by KLMA_30276.
- H+ [cytoplasm] + L-threonine [extracellular] -> L-threonine [cytoplasm] + H+ [extracellular]. antiport: H+ vs L-threonine [e]<=>[c], encoded by KLMA_80174.
- H+ [cytoplasm] + L-threonine [extracellular] -> L-threonine [cytoplasm] + H+ [extracellular]. antiport: H+ vs L-threonine [e]<=>[c], encoded by KLMA_40096.
- H+ [cytoplasm] + L-threonine [extracellular] -> L-threonine [cytoplasm] + H+ [extracellular]. antiport: H+ vs L-threonine [e]<=>[c], encoded by KLMA_20544.
- H+ [cytoplasm] + L-threonine [extracellular] -> L-threonine [cytoplasm] + H+ [extracellular]. antiport: H+ vs L-threonine [e]<=>[c], encoded by KLMA_20151.
- H+ [cytoplasm] + L-threonine [extracellular] -> L-threonine [cytoplasm] + H+ [extracellular]. antiport: H+ vs L-threonine [e]<=>[c], encoded by KLMA_40084.
- H+ [cytoplasm] + L-threonine [extracellular] -> L-threonine [cytoplasm] + H+ [extracellular]. antiport: H+ vs L-threonine [e]<=>[c], encoded by KLMA_50139.
- H+ [cytoplasm] + L-threonine [extracellular] -> L-threonine [cytoplasm] + H+ [extracellular]. antiport: H+ vs L-threonine [e]<=>[c], encoded by KLMA_10519.
- H+ [cytoplasm] + L-threonine [extracellular] -> L-threonine [cytoplasm] + H+ [extracellular]. antiport: H+ vs L-threonine [e]<=>[c], encoded by KLMA_10008.
- H+ [cytoplasm] + L-threonine [extracellular] -> L-threonine [cytoplasm] + H+ [extracellular]. antiport: H+ vs L-threonine [e]<=>[c], encoded by KLMA_10010.
- H+ [cytoplasm] + L-threonine [extracellular] -> L-threonine [cytoplasm] + H+ [extracellular]. antiport: H+ vs L-threonine [e]<=>[c], encoded by KLMA_40087.
- H+ [cytoplasm] + L-threonine [extracellular] -> L-threonine [cytoplasm] + H+ [extracellular]. antiport: H+ vs L-threonine [e]<=>[c], encoded by KLMA_10789.
- H+ [cytoplasm] + L-threonine [extracellular] -> L-threonine [cytoplasm] + H+ [extracellular]. antiport: H+ vs L-threonine [e]<=>[c], encoded by KLMA_40627.
- H+ [cytoplasm] + L-threonine [extracellular] -> L-threonine [cytoplasm] + H+ [extracellular]. antiport: H+ vs L-threonine [e]<=>[c], encoded by KLMA_80071.
- H+ [cytoplasm] + L-threonine [extracellular] -> L-threonine [cytoplasm] + H+ [extracellular]. antiport: H+ vs L-threonine [e]<=>[c], encoded by KLMA_10009.
- L-sorbose [extracellular] <-> L-sorbose [cytoplasm]. diffusion: L-sorbose[e]<=>[c], no gene assigned.
- NADPH [cytoplasm] <-> NADPH[endoplasmic reticulum]. diffusion: NADPH [c]<=>[r], no gene assigned.
- nitrate [mitochondrion] -> nitrate [cytoplasm]. diffusion: nitrate [m]=>[c], encoded by KLMA_30208.
- nitrate [cytoplasm] -> nitrate [extracellular]. diffusion: nitrate [e]<=>[c], encoded by KLMA_20691.
- nitrate [extracellular] -> nitrate [cytoplasm]. diffusion: nitrate [e]<=>[c], encoded by KLMA_20691.
- nitrate [cytoplasm] -> nitrate [extracellular]. diffusion: nitrate [e]<=>[c], encoded by KLMA_60323.
- nitrate [extracellular] -> nitrate [cytoplasm]. diffusion: nitrate [e]<=>[c], encoded by KLMA_60323.
- nitrate [cytoplasm] -> nitrate [extracellular]. diffusion: nitrate [e]<=>[c], encoded by KLMA_20459.
- nitrate [extracellular] -> nitrate [cytoplasm]. diffusion: nitrate [e]<=>[c], encoded by KLMA_20459.
- nitrate [cytoplasm] -> nitrate [extracellular]. diffusion: nitrate [e]<=>[c], encoded by KLMA_80367.
- nitrate [extracellular] -> nitrate [cytoplasm]. diffusion: nitrate [e]<=>[c], encoded by KLMA_80367.
- nitrate [cytoplasm] -> nitrate [extracellular]. diffusion: nitrate [e]<=>[c], encoded by KLMA_50592.
- nitrate [extracellular] -> nitrate [cytoplasm]. diffusion: nitrate [e]<=>[c], encoded by KLMA_50592.
- nitrate [cytoplasm] -> nitrate [extracellular]. diffusion: nitrate [e]<=>[c], encoded by KLMA_10712.
- nitrate [extracellular] -> nitrate [cytoplasm]. diffusion: nitrate [e]<=>[c], encoded by KLMA_10712.
- nitrate [cytoplasm] -> nitrate [extracellular]. diffusion: nitrate [e]<=>[c], encoded by KLMA_50274.
- nitrate [extracellular] -> nitrate [cytoplasm]. diffusion: nitrate [e]<=>[c], encoded by KLMA_50274.
- NMN [extracellular] -> NMN [cytoplasm]. diffusion: NMN[e]=>[c], no gene assigned.
- octanoate [extracellular] <-> octanoate [cytoplasm]. diffusion: octanoate[e]<=>[c], no gene assigned.
- H2O [mitochondrion] + ATP [mitochondrion] + octanoate [cytoplasm] -> H+ [mitochondrion] + ADP [mitochondrion] + phosphate [mitochondrion] + octanoate [mitochondrion]. active diffusion: octanoate [c]=>[m], encoded by KLMA_10257.
- H2O [mitochondrion] + ATP [mitochondrion] + octanoate [mitochondrion] -> H+ [mitochondrion] + ADP [mitochondrion] + phosphate [mitochondrion] + octanoate [cytoplasm]. active diffusion: octanoate [m]=>[c], encoded by KLMA_80322.
- H2O [mitochondrion] + ATP [mitochondrion] + octanoate [cytoplasm] -> H+ [mitochondrion] + ADP [mitochondrion] + phosphate [mitochondrion] + octanoate [mitochondrion]. active diffusion: octanoate [c]=>[m], encoded by KLMA_70251.
- H2O [mitochondrion] + ATP [mitochondrion] + octanoate [mitochondrion] -> H+ [mitochondrion] + ADP [mitochondrion] + phosphate [mitochondrion] + octanoate [cytoplasm]. active diffusion: octanoate [m]=>[c], encoded by KLMA_10811.
- H2O [mitochondrion] + ATP [mitochondrion] + octanoate [cytoplasm] -> H+ [mitochondrion] + ADP [mitochondrion] + phosphate [mitochondrion] + octanoate [mitochondrion]. active diffusion: octanoate [c]=>[m], encoded by KLMA_40573.
- H2O [mitochondrion] + ATP [mitochondrion] + octanoate [mitochondrion] -> H+ [mitochondrion] + ADP [mitochondrion] + phosphate [mitochondrion] + octanoate [cytoplasm]. active diffusion: octanoate [m]=>[c], encoded by KLMA_20093.
- octanoate [cytoplasm] -> octanoate [mitochondrion]. diffusion: octanoate [c]=>[m], encoded by KLMA_60104.
- H2O [mitochondrion] + ATP [mitochondrion] + octanoate [mitochondrion] -> H+ [mitochondrion] + ADP [mitochondrion] + phosphate [mitochondrion] + octanoate [cytoplasm]. active diffusion: octanoate [m]=>[c], encoded by KLMA_50087.
- octanoate [cytoplasm] -> octanoate [mitochondrion]. diffusion: octanoate [m]<=>[c], encoded by KLMA_50482.
- H2O [mitochondrion] + ATP [mitochondrion] + octanoate [mitochondrion] -> H+ [mitochondrion] + ADP [mitochondrion] + phosphate [mitochondrion] + octanoate [cytoplasm]. active diffusion: octanoate [m]=>[c], encoded by KLMA_10353.
- H2O [mitochondrion] + ATP [mitochondrion] + octanoate [mitochondrion] -> H+ [mitochondrion] + ADP [mitochondrion] + phosphate [mitochondrion] + octanoate [cytoplasm]. active diffusion: octanoate [m]=>[c], encoded by KLMA_60294.
- H2O [mitochondrion] + ATP [mitochondrion] + octanoate [mitochondrion] -> H+ [mitochondrion] + ADP [mitochondrion] + phosphate [mitochondrion] + octanoate [cytoplasm]. active diffusion: octanoate [m]=>[c], encoded by KLMA_50195.
- H2O [mitochondrion] + ATP [mitochondrion] + octanoate [mitochondrion] -> H+ [mitochondrion] + ADP [mitochondrion] + phosphate [mitochondrion] + octanoate [cytoplasm]. active diffusion: octanoate [m]=>[c], encoded by KLMA_20731.
- H2O [mitochondrion] + ATP [mitochondrion] + octanoate [mitochondrion] -> H+ [mitochondrion] + ADP [mitochondrion] + phosphate [mitochondrion] + octanoate [cytoplasm]. active diffusion: octanoate [m]=>[c], encoded by KLMA_70202.
- H2O [mitochondrion] + ATP [mitochondrion] + octanoate [mitochondrion] -> H+ [mitochondrion] + ADP [mitochondrion] + phosphate [mitochondrion] + octanoate [cytoplasm]. active diffusion: octanoate [m]=>[c], encoded by KLMA_40309.
- H2O [mitochondrion] + ATP [mitochondrion] + octanoate [mitochondrion] -> H+ [mitochondrion] + ADP [mitochondrion] + phosphate [mitochondrion] + octanoate [cytoplasm]. active diffusion: octanoate [m]=>[c], encoded by KLMA_40459.
- H2O [mitochondrion] + ATP [mitochondrion] + octanoate [mitochondrion] -> H+ [mitochondrion] + ADP [mitochondrion] + phosphate [mitochondrion] + octanoate [cytoplasm]. active diffusion: octanoate [m]=>[c], encoded by KLMA_30456.
- H2O [mitochondrion] + ATP [mitochondrion] + octanoate [mitochondrion] -> H+ [mitochondrion] + ADP [mitochondrion] + phosphate [mitochondrion] + octanoate [cytoplasm]. active diffusion: octanoate [m]=>[c], encoded by KLMA_40511.
- H2O [mitochondrion] + ATP [mitochondrion] + octanoate [mitochondrion] -> H+ [mitochondrion] + ADP [mitochondrion] + phosphate [mitochondrion] + octanoate [cytoplasm]. active diffusion: octanoate [m]=>[c], encoded by KLMA_60198.
- H2O [mitochondrion] + ATP [mitochondrion] + octanoate [mitochondrion] -> H+ [mitochondrion] + ADP [mitochondrion] + phosphate [mitochondrion] + octanoate [cytoplasm]. active diffusion: octanoate [m]=>[c], encoded by KLMA_70295.
- H2O [mitochondrion] + ATP [mitochondrion] + octanoate [mitochondrion] -> H+ [mitochondrion] + ADP [mitochondrion] + phosphate [mitochondrion] + octanoate [cytoplasm]. active diffusion: octanoate [m]=>[c], encoded by KLMA_20626.
- H2O [mitochondrion] + ATP [mitochondrion] + octanoate [mitochondrion] -> H+ [mitochondrion] + ADP [mitochondrion] + phosphate [mitochondrion] + octanoate [cytoplasm]. active diffusion: octanoate [m]=>[c], encoded by KLMA_80337.
- H2O [mitochondrion] + ATP [mitochondrion] + octanoate [mitochondrion] -> H+ [mitochondrion] + ADP [mitochondrion] + phosphate [mitochondrion] + octanoate [cytoplasm]. active diffusion: octanoate [m]=>[c], encoded by KLMA_50550.
- H2O [mitochondrion] + ATP [mitochondrion] + octanoate [mitochondrion] -> H+ [mitochondrion] + ADP [mitochondrion] + phosphate [mitochondrion] + octanoate [cytoplasm]. active diffusion: octanoate [m]=>[c], encoded by KLMA_20424.
- octanoate [mitochondrion] -> octanoate [cytoplasm]. diffusion: octanoate [m]<=>[c], encoded by KLMA_50482.
- octanoate [mitochondrion] -> octanoate [cytoplasm]. diffusion: octanoate [m]=>[c], encoded by KLMA_20433.
- oxygen [cytoplasm] <-> oxygen [mitochondrion]. diffusion: oxygen [c]<=>[m], no gene assigned.
- oxygen [extracellular] <-> oxygen [cytoplasm]. diffusion: oxygen [e]<=>[c], no gene assigned.
- phenylacetaldehyde [cytoplasm] <-> phenylacetaldehyde [extracellular]. diffusion: phenylacetaldehyde[c]<=>[e], no gene assigned.
- phosphate [cytoplasm] -> phosphate [extracellular]. diffusion: phosphate [e]<=>[c], encoded by KLMA_20691.
- phosphate [extracellular] -> phosphate [cytoplasm]. diffusion: phosphate [e]<=>[c], encoded by KLMA_20691.
- phosphate [cytoplasm] -> phosphate [extracellular]. diffusion: phosphate [e]<=>[c], encoded by KLMA_20459.
- phosphate [extracellular] -> phosphate [cytoplasm]. diffusion: phosphate [e]<=>[c], encoded by KLMA_20459.
- phosphate [cytoplasm] -> phosphate [extracellular]. diffusion: phosphate [e]<=>[c], encoded by KLMA_80367.
- phosphate [extracellular] -> phosphate [cytoplasm]. diffusion: phosphate [e]<=>[c], encoded by KLMA_80367.
- phosphate [cytoplasm] -> phosphate [extracellular]. diffusion: phosphate [e]<=>[c], encoded by KLMA_50592.
- phosphate [extracellular] -> phosphate [cytoplasm]. diffusion: phosphate [e]<=>[c], encoded by KLMA_50592.
- phosphate [cytoplasm] -> phosphate [extracellular]. diffusion: phosphate [e]<=>[c], encoded by KLMA_10712.
- phosphate [extracellular] -> phosphate [cytoplasm]. diffusion: phosphate [e]<=>[c], encoded by KLMA_10712.
- phosphate [cytoplasm] -> phosphate [extracellular]. diffusion: phosphate [e]<=>[c], encoded by KLMA_50274.
- phosphate [extracellular] -> phosphate [cytoplasm]. diffusion: phosphate [e]<=>[c], encoded by KLMA_50274.
- phosphate [extracellular] -> phosphate [cytoplasm]. diffusion: phosphate [e]=>[c], encoded by KLMA_40337.
- phosphatidate [mitochondrion] <-> phosphatidate [cytoplasm]. diffusion: phosphatidate [m]<=>[c], no gene assigned.
- phosphatidyl-L-serine [cytoplasm] <-> phosphatidyl-L-serine [mitochondrion]. diffusion: phosphatidyl-L-serine [c]<=>[m], no gene assigned.
- phosphatidylethanolamine [mitochondrion] <-> phosphatidylethanolamine [cytoplasm]. diffusion: phosphatidylethanolamine [m]<=>[c], no gene assigned.
- phosphatidylethanolamine[endoplasmic reticulum] <-> phosphatidylethanolamine [cytoplasm]. transport phosphatidylethanolamine[c]to[er], no gene assigned.
- protein asparagine [cytoplasm] <-> protein asparagine[endoplasmic reticulum]. diffusion: protein asparagine [c]<=>[r], no gene assigned.
- riboflavin [extracellular] -> riboflavin [cytoplasm]. diffusion: riboflavin [e]=>[c], encoded by KLMA_60256.
- riboflavin [extracellular] -> riboflavin [cytoplasm]. diffusion: riboflavin [e]=>[c], encoded by KLMA_10295.
- riboflavin [extracellular] -> riboflavin [cytoplasm]. diffusion: riboflavin [e]=>[c], encoded by KLMA_30310.
- riboflavin [extracellular] -> riboflavin [cytoplasm]. diffusion: riboflavin [e]=>[c], encoded by KLMA_70459.
- riboflavin [extracellular] -> riboflavin [cytoplasm]. diffusion: riboflavin [e]=>[c], encoded by KLMA_80179.
- riboflavin [extracellular] -> riboflavin [cytoplasm]. diffusion: riboflavin [e]=>[c], encoded by KLMA_20326.
- S-adenosyl-L-methionine [mitochondrion] -> S-adenosyl-L-methionine [cytoplasm]. diffusion: S-adenosyl-L-methionine [m]=>[c], encoded by KLMA_30208.
- sulphite [cytoplasm] -> sulphite [extracellular]. diffusion: sulphite[c]=>[e], encoded by KLMA_10788.
- taurine [cytoplasm] <-> taurine [extracellular]. diffusion: taurine[c]<=>[e], no gene assigned.
- TDP [mitochondrion] -> TDP [cytoplasm]. diffusion: TDP [m]=>[c], encoded by KLMA_30208.
- thymidine [extracellular] -> thymidine [cytoplasm]. diffusion: thymidine[e]=>[c], no gene assigned.
- xanthosine [extracellular] -> xanthosine [cytoplasm]. diffusion: xanthosine[e]=>[c], no gene assigned.
- NADPH [cytoplasm] -> NADPH [nucleus]. SAM transporting into nucleus, no gene assigned.
- NADPH [nucleus] -> NADPH [cytoplasm]. SAM transporting from nucleus, no gene assigned.
- GTP [cytoplasm] -> GTP [nucleus]. GTP transporting into nucleus, no gene assigned.
- GTP [nucleus] -> GTP [cytoplasm]. GTP transporting from nucleus, no gene assigned.
- GTP [cytoplasm] -> GTP [endoplasmic reticulum]. GTP transporting into er, no gene assigned.

Subsystem: Transport